AGORA2 Streptococcus mitis SK321: Tryptophan metabolism
Organism: Streptococcus mitis SK321
14 reactions and 17 genes.

reaction | equation | compartment | EC | gene rule | PMID
5-Hydroxy-L-Tryptophan Decarboxy-Lyase | 5-hydroxy-L-tryptophan + H+ => CO2 + Serotonin | cytosol | 4.1.1.28 | WP_000058154.1 or SMSK321_RS05095 | -
5-Hydroxykynurenamine Decarboxy-Lyase | 5-hydroxykynurenine + H+ => 5-Hydroxykynurenamine + CO2 | cytosol | 4.1.1.28 | SMSK321_RS05095 or WP_000058154.1 | -
Acetyl Coenzyme A C-Acetyltransferase | 2 Acetyl-CoA <=> Acetoacetyl-CoA + CoA | cytosol | 2.3.1.9 | - | -
anthranilate synthase | chorismate + L-glutamine => anthranilate + L-glutamate + H+ + Pyruvate | cytosol | 4.1.3.27 | 585202.3.1122_2.peg or 585202.3.1123_1.peg | -
anthranilate phosphoribosyltransferase | anthranilate + 5-Phospho-alpha-D-ribose 1-diphosphate => Diphosphate + N-(5-Phospho-D-ribosyl)anthranilate | cytosol | 2.4.2.18 | 585202.3.1121_5.peg | -
phosphoribosylanthranilate isomerase | N-(5-Phospho-D-ribosyl)anthranilate <=> 1-(2-Carboxyphenylamino)-1-deoxy-D-ribulose 5-phosphate | cytosol | 5.3.1.24 | 585202.3.1119_6.peg | -
indole-3-glycerol-phosphate synthase | 1-(2-Carboxyphenylamino)-1-deoxy-D-ribulose 5-phosphate + H+ => C-(3-Indolyl)-glycerol 3-phosphate + CO2 + H2O | cytosol | 4.1.1.48 | 585202.3.1120_9.peg | -
tryptophan synthase (indoleglycerol phosphate) | C-(3-Indolyl)-glycerol 3-phosphate + L-serine => Glyceraldehyde 3-phosphate + H2O + L-tryptophan | cytosol | 4.2.1.20 | 585202.3.1117_10.peg or 585202.3.1118_11.peg or 585202.3.1125_11.peg | -
(1S,2R)-1-C-(indol-3-yl)glycerol 3-phosphate | C-(3-Indolyl)-glycerol 3-phosphate <=> Glyceraldehyde 3-phosphate + Indole | cytosol | 4.2.1.20 | (SMSK321_RS08160 or SMSK321_RS08185) and SMSK321_RS0102425 | -
tryptophan synthase (indole) | Indole + L-serine => H2O + L-tryptophan | cytosol | 4.2.1.122, 4.2.1.20 | SMSK321_RS0102425 and (SMSK321_RS08160 or SMSK321_RS08185) | -
L-Tryptophan Decarboxy-Lyase | H+ + L-tryptophan => CO2 + Tryptamine | cytosol | 4.1.1.28 | SMSK321_RS05095 or WP_000058154.1 | -
anthranilate synthase 2 | chorismate + Ammonium => anthranilate + H2O + H+ + Pyruvate | cytosol | 4.1.3.27 | SMSK321_RS08175 and SMSK321_RS0102435 | -
5-(2-Formylethyl)-4,6-dihydroxypicolinate: NADP+ Oxidoreductase | 5-(beta-Formylethyl)-4,6-dihydroxypicolinate + H2O + NADP+ <=> 5-(beta-Carboxyethyl)-4,6-dihydroxypicolinate + 2 H+ + NADPH | cytosol | - | SMSK321_RS05340 or WP_000542485.1 | -
5-(2-Formylethyl)-4,6-dihydroxypicolinate: NAD+ Oxidoreductase | 5-(beta-Formylethyl)-4,6-dihydroxypicolinate + H2O + NAD+ <=> 5-(beta-Carboxyethyl)-4,6-dihydroxypicolinate + 2 H+ + NADH | cytosol | - | SMSK321_RS05340 or WP_000542485.1 | -

Genes: WP_000058154.1, SMSK321_RS05095, 585202.3.1121_5.peg, 585202.3.1122_2.peg, 585202.3.1123_1.peg, SMSK321_RS08175, SMSK321_RS0102435, SMSK321_RS05340, WP_000542485.1, 585202.3.1120_9.peg, 585202.3.1119_6.peg, 585202.3.1117_10.peg, 585202.3.1118_11.peg, 585202.3.1125_11.peg, SMSK321_RS0102425, SMSK321_RS08160, SMSK321_RS08185